A KEGG organism pathway
Organism: Escherichia coli ATCC 8739 (Prokaryotes > Bacteria > Enterobacteria > Escherichia)
Derived from the reference map by orthology, which does not show that the pathway is active here.

Reaction sequence 1:
Step 1: Nitrate => Nitrite. Nitrite + Acceptor + H2O <=> Nitrate + Reduced acceptor (R00798, EC 1.7.99.-). Catalysed by nitrate reductase / nitrite oxidoreductase, alpha subunit: EcolC_2188, EcolC_2399; nitrate reductase / nitrite oxidoreductase, beta subunit: EcolC_2189, EcolC_2398; nitrate reductase gamma subunit: EcolC_2191, EcolC_2396; nitrate reductase (cytochrome): EcolC_1444; nitrate reductase (cytochrome), electron transfer subunit: EcolC_1447. Alternatively: Nitrate + Hydroquinone <=> Nitrite + Quinone + H2O (R09497, EC 1.7.5.1). Catalysed by nitrate reductase / nitrite oxidoreductase, alpha subunit: EcolC_2188, EcolC_2399; nitrate reductase / nitrite oxidoreductase, beta subunit: EcolC_2189, EcolC_2398; nitrate reductase gamma subunit: EcolC_2191, EcolC_2396. Alternatively: 2 Ferrocytochrome + Nitrate <=> 2 Ferricytochrome + Nitrite + H2O (R03071, EC 1.9.6.1). Catalysed by nitrate reductase (cytochrome): EcolC_1444.
Step 2: Nitrite => Ammonia. Ammonia + 3 NAD+ + 2 H2O <=> Nitrite + 3 NADH + 3 H+ (R00787, EC 1.7.1.15). Catalysed by nitrite reductase (NADH) large subunit: EcolC_0347; nitrite reductase (NADH) small subunit: EcolC_0346. Alternatively: Ammonia + 2 H2O + 6 Ferricytochrome c <=> Nitrite + 6 Ferrocytochrome c + 6 H+ (R05712, EC 1.7.2.2). Catalysed by nitrite reductase (cytochrome c-552): EcolC_3957.

Further reactions:
  Carbamoyl phosphate => Carbamate. ATP + Carbamate <=> ADP + Carbamoyl phosphate (R01395, EC 2.7.2.2). Catalysed by carbamate kinase: EcolC_0834, EcolC_3101, EcolC_3300.
  Ammonia => L-Glutamine. ATP + L-Glutamate + Ammonia <=> ADP + Orthophosphate + L-Glutamine (R00253, EC 6.3.1.2). Catalysed by glutamine synthetase: EcolC_4146.
  L-Glutamate <=> Ammonia. L-Glutamate + NADP+ + H2O <=> 2-Oxoglutarate + Ammonia + NADPH + H+ (R00248, EC 1.4.1.13, 1.4.1.4). Catalysed by glutamate dehydrogenase (NADP+): EcolC_1871; glutamate synthase (NADPH) large chain: EcolC_0488; glutamate synthase (NADPH) small chain: EcolC_0487.
  L-Glutamine => L-Glutamate. 2 L-Glutamate + NADP+ <=> L-Glutamine + 2-Oxoglutarate + NADPH + H+ (R00114, EC 1.4.1.13). Catalysed by glutamate synthase (NADPH) large chain: EcolC_0488; glutamate synthase (NADPH) small chain: EcolC_0487.
  CO2 => HCO3-. HCO3- + H+ <=> CO2 + H2O (R10092, EC 4.2.1.1). Catalysed by carbonic anhydrase: EcolC_3286, EcolC_3533.
  HCO3- + Cyanate => Carbamate. Cyanate + H+ + HCO3- <=> CO2 + Carbamate (R03546, EC 4.2.1.104). Catalysed by cyanate lyase: EcolC_3285.
  Hydroxylamine => Ammonia. Ammonia + NAD+ + H2O <=> Hydroxylamine + NADH + H+ (R00143, EC 1.7.99.1). Catalysed by hydroxylamine reductase: EcolC_2723.

Other genes on the map:
  EcolC_2187: nitrite transporter [K02575]
  EcolC_2400: nitrite transporter [K02575]

Name of this pathway: Nitrogen metabolism - Escherichia coli ATCC 8739
KEGG pathway ecl00910
Class: Metabolism > Energy metabolism

The biological process of the nitrogen cycle is a complex interplay among different microorganisms catalyzing different reactions, where nitrogen is found in various oxidation states ranging from +5 in nitrate to -3 in ammonia. The core nitrogen cycle involves four reduction pathways and two oxidation pathways. Nitrogen fixation is the process of reducing atmospheric molecular nitrogen to ammonia, a biologically useful reduced form incorporated into amino acids and other vital compounds. The ability of fixing atmospheric nitrogen by the nitrogenase enzyme complex is present in restricted prokaryotes (diazotrophs). The other reduction pathways are assimilatory nitrate reduction and dissimilatory nitrate reduction both for conversion to ammonia, and denitrification. Denitrification is a respiration in which nitrate or nitrite is reduced as a terminal electron acceptor under low oxygen or anoxic conditions, producing gaseous nitrogen compounds (N2, NO and N2O) to the atmosphere. The two oxidation pathways are nitrification and anaerobic ammonium oxidation (anammox). Nitrification is the oxidation of ammonia (NH3) with oxygen into nitrite followed by the oxidation of nitrite into nitrate. The first step is performed by ammonia-oxidizing microorganisms (e.g., Nitrosomonas and Nitrosococcus) and the second step by nitrite-oxidizing microorganisms (e.g., Nitrobacter). Anammox is a biochemical process of oxidizing ammonium (NH4+) into dinitrogen gas (N2) using nitrite as an electron acceptor. It occurs in the anammoxosome, a membrane bound compartment inside the cytoplasm, of anammox bacteria (e.g., Planctomycetes).

Modules complete in this genome:
  Dissimilatory nitrate reduction, nitrate => ammonia (M00530)
